One subsystem of GCA_000026225.1 (dienerlab/2026_strain_course), a genome-scale metabolic model of an organism or community that the file does not name: 6 reactions and 5 genes.

reaction | equation | compartment | EC | gene rule | PMID
ATP:2-dehydro-3-deoxy-D-gluconate 6-phosphotransferase | ATP + 2-keto-3-deoxygluconate => H+ + ADP + 2-Keto-3-deoxy-6-phosphogluconate | cytosol | 2.7.1.178, 2.7.1.45 | CU928158_2_3336 or CU928158_2_3374 | -
2-dehydro-3-deoxy-D-gluconate-6-phosphate D-glyceraldehyde-3-phosphate-lyase | 2-Keto-3-deoxy-6-phosphogluconate <=> Pyruvate + Glyceraldehyde3-phosphate | cytosol | 4.1.2.55, 4.1.2.14 | CU928158_2_1141 | -
2-dehydro-3-deoxy-D-galactonate-6-phosphate D-glyceraldehyde-3-phosphate-lyase (pyruvate-forming) | 2-Dehydro-3-deoxy-D-galactonate 6-phosphate <=> Pyruvate + Glyceraldehyde3-phosphate | cytosol | 4.1.2.55, 4.1.2.14 | CU928158_2_1141 | -
D-4-Hydroxy-2-oxoglutarate glyoxylate-lyase | (2R)-2-hydroxy-4-oxopentanedioate <=> Pyruvate + Glyoxalate | cytosol | 4.1.1.112 | CU928158_2_1141 or CU928158_2_25 or CU928158_2_26 | -
2-Dehydro-3-deoxy-D-gluconate:NAD+ 5-oxidoreductase | NAD + 2-keto-3-deoxygluconate <=> H+ + NADH + 2,5-Diketo-3-deoxy-D-gluconate | cytosol | 1.1.1.125 | - | -
ATP:2-dehydro-3-deoxy-D-gluconate 6-phosphotransferase | ATP + 2-keto-3-deoxygluconate => H+ + ADP + 2-Dehydro-3-deoxy-D-galactonate 6-phosphate | cytosol | 2.7.1.178, 2.7.1.45 | CU928158_2_3336 or CU928158_2_3374 | -

Subsystem: 4-deoxy-L-threo-hex-4-enopyranuronate degradation